peptidoglycan biosynthesis II (staphylococci) in Streptococcus thermophilus JIM 8232
Subsystem of Generated by homology with MetaCyc database (JunGeng/Microbiota-D3), a genome-scale metabolic model of Streptococcus thermophilus JIM 8232. It holds 4 reactions and 8 genes.

1. UDP-N-acetylmuramoyl-L-alanyl-D-glutamyl-meso-2,6-diaminopimelyl-D-alanyl-D-alanine:di-trans,poly-cis-undecaprenyl phosphate phospho-N-acetylmuramoyl-pentapeptide-transferase (RXN-8975), EC 2.7.8.13
   UDP-N-acetyl-alpha-D-muramoyl-L-alanyl-gamma-D-glutamyl-L-lysyl-D-alanyl-D-alanine + di-trans,octa-cis-undecaprenyl phosphate <=> undecaprenyl-diphospho-N-acetylmuramoyl-L-alanyl-gamma-D-glutamyl-L-lysyl- D-alanyl-D-alanine + UMP  (system)
   Genes: WP_011227524.1

2. UDP-N-acetylglucosamine--N-acetylmuramyl-(pentapeptide) pyrophosphoryl-undecaprenol N-acetylglucosamine transferase (RXN-8976), EC 2.4.1.227
   undecaprenyl-diphospho-N-acetylmuramoyl-L-alanyl-gamma-D-glutamyl-L-lysyl- D-alanyl-D-alanine + UDP-N-acetyl-alpha-D-glucosamine => ditrans,octacis-undecaprenyldiphospho-N-acetyl-(N-acetyl-beta-D-glucosaminyl)muramoyl-L-alanyl-gamma-D-glutamyl-L-lysyl-D-alanyl-D-alanine + H+ + UDP  (system)
   Genes: WP_002946385.1

3. peptidoglycan glycosyltransferase (RXN-11291), EC 2.4.1.129
   2 ditrans,octacis-undecaprenyldiphospho-N-acetyl-(N-acetylglucosaminyl)muramoyl-L-alanyl-gamma-D-isoglutaminyl-L-lysyl-(glycyl)5-D-alanyl-D-alanine => a peptidoglycan dimer (S. aureus) + H+ + di-trans,octa-cis-undecaprenyl diphosphate  (system)
   Genes: WP_014607923.1 or WP_014621124.1 or WP_041829094.1

4. peptidoglycan DD transpeptidase (RXN-11065), EC 3.4.16.4
   2 a peptidoglycan dimer (S. aureus) => a peptidoglycan with D,D cross-link (S. aureus) + D-alanine  (system)
   Genes: WP_011680616.1 or WP_014607923.1 or WP_014621124.1 or WP_014621352.1 or WP_014621930.1 or WP_041829094.1